# Histidine metabolism - Salmonella enterica subsp. enterica serovar Enteritidis OLF-SE1-1019-1
KEGG pathway senl00340
Organism: Salmonella enterica subsp. enterica serovar Enteritidis OLF-SE1-1019-1 (Prokaryotes > Bacteria > Enterobacteria > Salmonella)
Genes are placed on KEGG's reference pathway by orthology. The organism may not use every step.
Class: Metabolism > Amino acid metabolism

[Histidine biosynthesis, PRPP => histidine (module M00026, complete in this genome)]
1. 5-Phospho-alpha-D-ribose 1-diphosphate <=> 1-(5-Phospho-D-ribosyl)-ATP. 1-(5-Phospho-D-ribosyl)-ATP + Diphosphate <=> ATP + 5-Phospho-alpha-D-ribose 1-diphosphate (R01071, EC 2.4.2.17). Catalysed by ATP phosphoribosyltransferase: hisG (IY59_10740).
2. 1-(5-Phospho-D-ribosyl)-ATP => Phosphoribosyl-AMP. 1-(5-Phospho-D-ribosyl)-ATP + H2O <=> Phosphoribosyl-AMP + Diphosphate (R04035, EC 3.6.1.31). Catalysed by phosphoribosyl-AMP cyclohydrolase / phosphoribosyl-ATP pyrophosphohydrolase: IY59_10775.
3. Phosphoribosyl-AMP => 5-(5-Phospho-D-ribosylaminoformimino)-1-(5-phosphoribosyl)-imidazole-4-carboxamide. Phosphoribosyl-AMP + H2O <=> 5-(5-Phospho-D-ribosylaminoformimino)-1-(5-phosphoribosyl)-imidazole-4-carboxamide (R04037, EC 3.5.4.19). Catalysed by phosphoribosyl-AMP cyclohydrolase / phosphoribosyl-ATP pyrophosphohydrolase: IY59_10775.
4. 5-(5-Phospho-D-ribosylaminoformimino)-1-(5-phosphoribosyl)-imidazole-4-carboxamide <=> N-(5'-Phospho-D-1'-ribulosylformimino)-5-amino-1-(5''-phospho-D-ribosyl)-4-imidazolecarboxamide (R04640, EC 5.3.1.16). Catalysed by phosphoribosylformimino-5-aminoimidazole carboxamide ribotide isomerase: IY59_10765.
5. N-(5'-Phospho-D-1'-ribulosylformimino)-5-amino-1-(5''-phospho-D-ribosyl)-4-imidazolecarboxamide => D-erythro-1-(Imidazol-4-yl)glycerol 3-phosphate. N-(5'-Phospho-D-1'-ribulosylformimino)-5-amino-1-(5''-phospho-D-ribosyl)-4-imidazolecarboxamide + L-Glutamine <=> D-erythro-1-(Imidazol-4-yl)glycerol 3-phosphate + 1-(5'-Phosphoribosyl)-5-amino-4-imidazolecarboxamide + L-Glutamate (R04558, EC 4.3.2.10). Catalysed by imidazole glycerol-phosphate synthase subunit HisF: IY59_10770; imidazole glycerol-phosphate synthase subunit HisH: hisH (IY59_10760).
6. D-erythro-1-(Imidazol-4-yl)glycerol 3-phosphate => 3-(Imidazol-4-yl)-2-oxopropyl phosphate. D-erythro-1-(Imidazol-4-yl)glycerol 3-phosphate <=> 3-(Imidazol-4-yl)-2-oxopropyl phosphate + H2O (R03457, EC 4.2.1.19). Catalysed by imidazoleglycerol-phosphate dehydratase / histidinol-phosphatase: IY59_10755.
7. 3-(Imidazol-4-yl)-2-oxopropyl phosphate <=> L-Histidinol phosphate. L-Histidinol phosphate + 2-Oxoglutarate <=> 3-(Imidazol-4-yl)-2-oxopropyl phosphate + L-Glutamate (R03243, EC 2.6.1.9). Catalysed by histidinol-phosphate aminotransferase: IY59_10750.
8. L-Histidinol phosphate => L-Histidinol. L-Histidinol phosphate + H2O <=> L-Histidinol + Orthophosphate (R03013, EC 3.1.3.15). Catalysed by imidazoleglycerol-phosphate dehydratase / histidinol-phosphatase: IY59_10755.
9. L-Histidinol => L-Histidinal. L-Histidinol + NAD+ <=> L-Histidinal + NADH + H+ (R03012, EC 1.1.1.23). Catalysed by histidinol dehydrogenase: hisD (IY59_10745).
10. L-Histidinal => L-Histidine. L-Histidinal + H2O + NAD+ <=> L-Histidine + NADH + H+ (R01163, EC 1.1.1.23). Catalysed by histidinol dehydrogenase: hisD.

[Histidine degradation, histidine => N-formiminoglutamate => glutamate (module M00045, complete in this genome)]
1. L-Histidine => Urocanate. L-Histidine <=> Urocanate + Ammonia (R01168, EC 4.3.1.3). Catalysed by histidine ammonia-lyase: IY59_03880.
2. Urocanate => 4-Imidazolone-5-propanoate. 4-Imidazolone-5-propanoate <=> Urocanate + H2O (R02914, EC 4.2.1.49). Catalysed by urocanate hydratase: IY59_03875.
3. 4-Imidazolone-5-propanoate => N-Formimino-L-glutamate. 4-Imidazolone-5-propanoate + H2O <=> N-Formimino-L-glutamate (R02288, EC 3.5.2.7). Catalysed by imidazolonepropionase: IY59_03860.
4. N-Formimino-L-glutamate => N-Formyl-L-glutamate. Reaction R02286. No gene is listed for this step.
5. N-Formyl-L-glutamate => L-Glutamate. Reaction R00525. No gene is listed for this step.
  Alternative to steps 4-5: N-Formimino-L-glutamate => L-Glutamate. N-Formimino-L-glutamate + H2O <=> L-Glutamate + Formamide (R02285, EC 3.5.3.8). Catalysed by formiminoglutamase: IY59_03865.

[Further reactions]
  L-Glutamate + L-Cysteine => gamma-L-Glutamyl-L-cysteine. ATP + L-Glutamate + L-Cysteine <=> ADP + Orthophosphate + gamma-L-Glutamyl-L-cysteine (R00894, EC 6.3.2.2). Catalysed by glutamate---cysteine ligase: IY59_14110.

[Modules complete in this genome]
  Histidine biosynthesis, PRPP => histidine (M00026)
  Histidine degradation, histidine => N-formiminoglutamate => glutamate (M00045)
